SRR9222281.asm1 (Gibbons-Lab/2021_microbiome_course_data): Carbohydrates and related molecules
Organism: an organism or community that the file does not name
20 reactions and 16 genes.
The model file names no subsystems; reactions are grouped by the subsystem or pathway that their identifiers have in BiGG, VMH, KEGG or MetaCyc, so a group may be only a fragment of its pathway.

1. Aldehyde dehydrogenase  propanal  NAD (ALDD3)
   H2O + Nicotinamide adenine dinucleotide + Propanal => 2 H+ + Nicotinamide adenine dinucleotide - reduced + Propionate (n-C3:0)  (cytosol)
   Genes: k141_416_31

2. Aldehyde dehydrogenase  aminoacetaldehyde  NAD (ALDD31_1)
   Aminoacetaldehyde C2H5NO + H2O + Nicotinamide adenine dinucleotide => Glycine + 2 H+ + Nicotinamide adenine dinucleotide - reduced  (cytosol)
   Genes: k141_416_31

3. Aldehyde dehydrogenase  pentanal  NAD (ALDD5), EC 1.2.1.19, 1.2.1.24, 1.2.1.3
   H2O + Nicotinamide adenine dinucleotide + Pentanal => 2 H+ + Nicotinamide adenine dinucleotide - reduced + Pentanoate  (cytosol)
   Genes: k141_416_31

4. Aldehyde dehydrogenase  hexanal  NAD (ALDD6), EC 1.2.1.3, 1.2.1.36, 1.2.1.48, 1.2.1.5
   H2O + Hexanal + Nicotinamide adenine dinucleotide => 2 H+ + Hexanoate (n-C6:0) + Nicotinamide adenine dinucleotide - reduced  (cytosol)
   Genes: k141_416_31

5. Arabinose reductase (ARABRr), EC 1.1.1.2, 1.1.1.21
   L-Arabinose + H+ + Nicotinamide adenine dinucleotide phosphate - reduced <=> L Arabinitol + Nicotinamide adenine dinucleotide phosphate  (cytosol)
   Genes: k141_481_7

6. Beta glucosidase  cellobiose (BG_CELLB), EC 3.2.1.21, 3.2.1.74
   Cellobiose + H2O => 2 D-Glucose  (extracellular space)
   Genes: k141_1483_287 or k141_1483_86

7. Beta glucosidase  methyl alpha D glucoside (BG_MADG), EC 3.2.1.21
   H2O + Alpha Methyl D glucoside => D-Glucose + Methanol  (extracellular space)
   Genes: k141_1483_287

8. Beta glucosidase (BG_MBDG), EC 3.2.1.21
   H2O + Beta Methylglucoside => D-Glucose + Methanol  (extracellular space)
   Genes: k141_1483_287

9. Galactarate dehydratase (GALCTD_1), EC 4.2.1.42
   D Galactarate => 5 Dehydro 4 deoxy D glucarate + H2O  (cytosol)
   Genes: k141_481_115

10. 5 dehydro 4 deoxyglucarate aldolase (GLCRAL_1), EC 4.1.2.20
   5 Dehydro 4 deoxy D glucarate => 2 Hydroxy 3 oxopropanoate + Pyruvate  (cytosol)

11. 2 hydroxy 3 oxopropionate reductase  NAD (HOXPRx), EC 1.1.1.60
   (R)-Glycerate + Nicotinamide adenine dinucleotide <=> 2 Hydroxy 3 oxopropanoate + H+ + Nicotinamide adenine dinucleotide - reduced  (cytosol)
   Genes: k141_481_112

12. Glucarate dehydratase (GLCRD_1), EC 4.2.1.40
   D-Glucarate => 5 Dehydro 4 deoxy D glucarate + H2O  (cytosol)
   Genes: k141_1483_214

13. Glyoxalate carboligase (GLXCBL), EC 4.1.1.47
   2 Glyoxylate + H+ => 2 Hydroxy 3 oxopropanoate + CO2  (cytosol)
   Genes: k141_2412_77

14. Inositol catabolic reactions  lumped (INSCR)
   2-Inosose + ATP => ADP + Dihydroxyacetone phosphate + 2 H+ + Malonate semialdehyde  (cytosol)
   Genes: k141_2025_115 and k141_481_126

15. Alpha N arabinofuranosidase (LAAF)
   Alpha L Arabinan + 3 H2O => 3 L-Arabinose  (extracellular space)
   Genes: k141_733_1

16. Methyl cis aconitase (MCA)
   2-Methylcitrate <=> Methylisocitrate  (cytosol)
   Genes: k141_416_56

17. B phosphoglucomutase (PGMT_B), EC 5.4.2.6
   Beta D glucose 6 phosphate <=> Beta D Glucose 1 phosphate  (cytosol)
   Genes: k141_560_173

18. Salicin 6 phosphate glucohydrolase (S6PG), EC 3.2.1.86
   H2O + Salicin 6-phosphate => 2 Hydroxymethyl phenol + D-Glucose 6-phosphate  (cytosol)
   Genes: k141_1483_86 or k141_2288_124 or (k141_1483_86 and k141_2288_124)

19. Succinate dehydrogenase (SUCD5_BS)
   Flavin adenine dinucleotide reduced [cytosol] + 2 H+ [extracellular space] + Menaquinone 7 [cytosol] => Flavin adenine dinucleotide oxidized [cytosol] + 2 H+ [cytosol] + Menaquinol 7 [cytosol]
   Genes: k141_2543_2

20. Tartrate decarboxylase (TARTDC), EC 4.1.1.73
   H+ + L-tartrate => CO2 + (R)-Glycerate  (cytosol)
   Genes: k141_2288_188